A KEGG organism pathway
Organism: Vreelandella sp. F11 (Prokaryotes > Bacteria > other Gammaproteobacteria > Vreelandella)
The steps and any description are KEGG's general ones. This genome's genes are matched to them by orthology.
Only part of this genome's gene assignments is listed here.

Genes:
  ligB (ACFIOZ_00320): DNA ligase (NAD+) [K01972; EC 6.5.1.2]
  ligA (ACFIOZ_03815): DNA ligase (NAD+) [K01972; EC 6.5.1.2]
  dnaB (ACFIOZ_14345): replicative DNA helicase [K02314; EC 5.6.2.3]
  dnaG (ACFIOZ_16050): DNA primase [K02316; EC 2.7.7.101]
  polA (ACFIOZ_17505): DNA polymerase I [K02335; EC 2.7.7.7]
  dnaE (ACFIOZ_02640): DNA polymerase III subunit alpha [K02337; EC 2.7.7.7]
  dnaN (ACFIOZ_00010): DNA polymerase III subunit beta [K02338; EC 2.7.7.7]
  ACFIOZ_09905: exonuclease domain-containing protein [K02342; EC 2.7.7.7]
  ACFIOZ_16995: DNA polymerase III subunit epsilon [K02342; EC 2.7.7.7]
  dnaX (ACFIOZ_13740): DNA polymerase III subunit gamma/tau [K02343; EC 2.7.7.7]
  ssb (ACFIOZ_00720): single-strand DNA-binding protein [K03111]
  rnhA (ACFIOZ_11265): ribonuclease HI [K03469; EC 3.1.26.4]
  rnhB (ACFIOZ_02635): ribonuclease HII [K03470; EC 3.1.26.4]

Name of this pathway: DNA replication - Vreelandella sp. F11
KEGG pathway vre03030
Class: Genetic Information Processing > Replication and repair

A complex network of interacting proteins and enzymes is required for DNA replication. Generally, DNA replication follows a multistep enzymatic pathway. At the DNA replication fork, a DNA helicase (DnaB or MCM complex) precedes the DNA synthetic machinery and unwinds the duplex parental DNA in cooperation with the SSB or RPA. On the leading strand, replication occurs continuously in a 5 to 3 direction, whereas on the lagging strand, DNA replication occurs discontinuously by synthesis and joining of short Okazaki fragments. In prokaryotes, the leading strand replication apparatus consists of a DNA polymerase (pol III core), a sliding clamp (beta), and a clamp loader (gamma delta complex). The DNA primase (DnaG) is needed to form RNA primers. Normally, during replication of the lagging-strand DNA template, an RNA primer is removed either by an RNase H or by the 5 to 3 exonuclease activity of DNA pol I, and the DNA ligase joins the Okazaki fragments. In eukaryotes, three DNA polymerases (alpha, delta, and epsilon) have been identified. DNA primase forms a permanent complex with DNA polymerase alpha. PCNA and RFC function as a clamp and a clamp loader. FEN 1 and RNase H1 remove the RNA from the Okazaki fragments and DNA ligase I joins the DNA.
